Model Exported from COBRA Toolbox (emilpaulitz/PCM): Sulfur metabolism
Organism: an organism or community that the file does not name
10 reactions and 5 genes.

1. sulfite:oxygen oxidoreductase (R00533), EC 1.8.3.1
   H2O, water + O2, oxygen + Sulfite + 0.446751 prot_standard -> Hydrogen peroxide + Sulfate  (chloroplast)
   Rhea 24600, 24601; KEGG R00533; MetaNetX MNXR104649
   Note: Imported from aragem model, gpr from Uniprot

2. O3-acetyl-L-serine:hydrogen-sulfide 2-amino-2-carboxyethyltransferase; (R00897), EC 2.5.1.47
   O-Acetyl-L-serine + Hydrosulfide + 0.0414224 prot_G00445 -> Acetate + Cysteine  (chloroplast)
   Genes: ATTaz_0_2G42640
   Rhea 14829, 14830; KEGG R00897; MetaNetX MNXR97007

3. 3'-phospho-5'-adenylyl sulfate 3'-phosphohydrolase (R00508), EC 3.1.3.7
   H2O, water + 3'-Phosphoadenylyl sulfate + 0.446751 prot_standard -> Orthophosphate + 4 H+, proton + Adenosine 5-phosphosulfate  (chloroplast)
   Rhea 77639, 77640; KEGG R00508; MetaNetX MNXR190738
   Note: Imported from aragem model, gpr from Uniprot

4. ATP:adenylylsulfate 3'-phosphotransferase (R00509_EXP_1), EC 2.7.1.25
   Adenosine 5-triphosphate + 3 H+, proton + Adenosine 5-phosphosulfate + 0.165483 prot_Q43295 -> Adenosine 5-diphosphate + 3'-Phosphoadenylyl sulfate  (chloroplast)
   Genes: At2g14750
   Rhea 24152, 24153; KEGG R00509; MetaNetX MNXR190488
   Note: Imported from aragem model, gpr from Uniprot

5. ATP:adenylylsulfate 3'-phosphotransferase (R00509_EXP_2), EC 2.7.1.25
   Adenosine 5-triphosphate + 3 H+, proton + Adenosine 5-phosphosulfate + 0.17765 prot_O49196 -> Adenosine 5-diphosphate + 3'-Phosphoadenylyl sulfate  (chloroplast)
   Genes: At4g39940
   Rhea 24152, 24153; KEGG R00509; MetaNetX MNXR190488
   Note: Imported from aragem model, gpr from Uniprot

6. ATP:adenylylsulfate 3'-phosphotransferase (R00509_EXP_3), EC 2.7.1.25
   Adenosine 5-triphosphate + 3 H+, proton + Adenosine 5-phosphosulfate + 0.18925 prot_Q84JF0 -> Adenosine 5-diphosphate + 3'-Phosphoadenylyl sulfate  (chloroplast)
   Genes: At5g67520
   Rhea 24152, 24153; KEGG R00509; MetaNetX MNXR190488
   Note: Imported from aragem model, gpr from Uniprot

7. O4-succinyl-L-homoserine:hydrogen sulfide S-(3-amino-3-carboxypropyl)transferase; (R01288), EC 2.5.1.48
   H+, proton + O-Succinyl-L-homoserine + Hydrosulfide + 0.446751 prot_standard -> Succinate + Homocysteine  (chloroplast)
   Rhea 27826, 27827; KEGG R01288; MetaNetX MNXR104382
   Note: Imported from aragem model, gpr from Uniprot

8. succinyl-CoA:L-homoserine O-succinyltransferase (R01777), EC 2.3.1.46
   H+, proton + Succinyl-CoA + Homoserine + 0.446751 prot_standard -> O-Succinyl-L-homoserine + CoA  (chloroplast)
   Rhea 22008, 22009; KEGG R01777; MetaNetX MNXR188241

9. succinyl-CoA:L-homoserine O-succinyltransferase (reversible) (R01777_REV), EC 2.3.1.46
   O-Succinyl-L-homoserine + CoA + 0.446751 prot_standard -> H+, proton + Succinyl-CoA + Homoserine  (chloroplast)
   Rhea 22008, 22009; KEGG R01777; MetaNetX MNXR188241

10. adenylylsulfate sulfohydrolase (R00531), EC 3.6.2.1
   H2O, water + Adenosine 5-phosphosulfate + 0.0915814 prot_Q8GUN2 -> Adenosine 5-monophosphate + 2 H+, proton + Sulfate  (chloroplast)
   Genes: At3g56490
   Rhea 17041, 17042; KEGG R00531; MetaNetX MNXR106564
   Note: Imported from aragem model, gpr from Uniprot